One subsystem of AGORA 1.03 Escherichia fergusonii ATCC 35469, a genome-scale metabolic model of Escherichia fergusonii ATCC 35469: 38 reactions and 39 genes.

1. 1-Pyrroline-4-hydroxy-2-carboxylate aminohydrolase (decyclizing)
   1-Pyrroline-4-hydroxy-2-carboxylate + H2O + H+ ⇌ 2,5-Dioxopentanoate + Ammonium  (cytosol)
   Genes: g.2499.peg.1352

2. trans-4-Hydroxy-L-proline 2-epimerase
   trans-4-hydroxy-L-proline ⇌ cis-4-Hydroxy-D-proline  (cytosol)
   Genes: g.2499.peg.463

3. 5-deoxyadenosine nuclosidase
   5-Deoxyadenosine + H2O → 5-deoxyribose + Adenine  (cytosol)

4. Trans-aconitate methyltransferase, EC 2.1.1.144
   trans-Aconitate + S-Adenosyl-L-methionine → E-3-carboxy-2-pentenedioate 6-methyl ester + S-Adenosyl-L-homocysteine  (cytosol)
   Genes: g.2499.peg.981

5. acetylornithine transaminase, EC 2.6.1.11
   N(2)-acetyl-L-ornithine + 2-Oxoglutarate ⇌ 2-acetamido-5-oxopentanoate + L-glutamate(1-)  (cytosol)
   Genes: 585054.5.peg.3212

6. glutamate 5-kinase, EC 2.7.2.11
   ATP + L-glutamate(1-) → ADP + L-Glutamate 5-phosphate  (cytosol)
   Genes: 585054.5.peg.2649

7. Glutamate-5-semialdehyde dehydrogenase, reversible
   L-Glutamate 5-phosphate + H+ + NADPH ⇌ L-Glutamate 5-semialdehyde + NADP+ + phosphate  (cytosol)
   Genes: 585054.5.peg.2648

8. ornithine transacetylase, EC 2.3.1.35
   N(2)-acetyl-L-ornithine + L-glutamate(1-) ⇌ N-acetyl-L-glutamate(2-) + Ornithine  (cytosol)
   Genes: 585054.5.peg.2725 or 585054.5.peg.3653

9. acetylglutamate kinase, EC 2.7.2.8
   N-acetyl-L-glutamate(2-) + ATP → N-acetyl-L-gamma-glutamyl phosphate(3-) + ADP  (cytosol)
   Genes: 585054.5.peg.3651

10. putative succinylornthine synthesis (hypothetical reaction)
   Ornithine + Succinate → H2O + N2-Succinyl-L-ornithine  (cytosol)

11. Succinylornithine transaminase, EC 2.6.1.81
   2-Oxoglutarate + N2-Succinyl-L-ornithine → L-glutamate(1-) + N2-Succinyl-L-glutamate 5-semialdehyde  (cytosol)
   Genes: g.2499.peg.170

12. Succinylglutamic semialdehyde dehydrogenase, EC 1.2.1.71
   H2O + NAD+ + N2-Succinyl-L-glutamate 5-semialdehyde → 2 H+ + NADH + N2-Succinyl-L-glutamate  (cytosol)
   Genes: g.2499.peg.449

13. Succinylglutamate desuccinylase, EC 3.5.1.96
   H2O + N2-Succinyl-L-glutamate → L-glutamate(1-) + Succinate  (cytosol)
   Genes: g.2499.peg.709 or g.2499.peg.709

14. N-succinyl-L-ornithine transcarbamylase
   Carbamoyl phosphate + N2-Succinyl-L-ornithine → phosphate + N-succinyl-L-citrulline  (cytosol)

15. N-succinyl-L-citrulline desuccinylase (spontaneous)
   H2O + N-succinyl-L-citrulline → L-citrulline + H+ + Succinate  (cytosol)

16. Adenosylmethionine Decarboxylase, EC 4.1.1.50
   S-Adenosyl-L-methionine + H+ → S-Adenosylmethioninamine + CO2  (cytosol)

17. allophanate hydrolase, EC 3.5.1.54
   Allophanate + H2O + 3 H+ → 2 CO2 + 2 Ammonium  (cytosol)
   Genes: g.2499.peg.1732 and g.2499.peg.1932

18. Arginine deiminase
   L-argininium(1+) + H2O → L-citrulline + Ammonium  (cytosol)
   Genes: g.2499.peg.3024 or g.2499.peg.3024

19. arginine decarboxylase, EC 4.1.1.19
   L-argininium(1+) + H+ → agmatinium(2+) + CO2  (cytosol)
   Genes: g.2499.peg.1270

20. agmatinase, EC 3.5.3.11
   agmatinium(2+) + H2O → Putrescine + Urea  (cytosol)
   Genes: g.2499.peg.1605

21. Putrescine Transaminase, EC 2.6.1.29, 2.6.1.82
   2-Oxoglutarate + Putrescine → 4-Aminobutanal + L-glutamate(1-)  (cytosol)
   Genes: g.2499.peg.2104

22. Arginine succinyltransferase, EC 2.3.1.109
   L-argininium(1+) + Succinyl-CoA → CoA + H+ + N2-Succinyl-L-arginine  (cytosol)
   Genes: g.2499.peg.89

23. Succinylarginine dihydrolase, EC 3.5.3.23
   2 H2O + 2 H+ + N2-Succinyl-L-arginine → CO2 + 2 Ammonium + N2-Succinyl-L-ornithine  (cytosol)
   Genes: g.2499.peg.363 or g.2499.peg.3024

24. Carbamate kinase, EC 2.7.2.2
   ATP + CO2 + Ammonium ⇌ ADP + Carbamoyl phosphate + 2 H+  (cytosol)
   Genes: g.2499.peg.3119 or g.2499.peg.3461 or g.2499.peg.3304

25. N-acetylornithine carbamoyltransferase
   N(2)-acetyl-L-ornithine + Carbamoyl phosphate → N-Acetyl-L-citrulline + phosphate  (cytosol)
   Genes: 585054.5.peg.4168 or 585054.5.peg.4172

26. L-Erythro-4-Hydroxyglutamate:2-Oxoglutarate Aminotransferase, EC 2.6.1.23
   2-Oxoglutarate + erythro-4-hydroxy-L-glutamate(1-) → 4-hydroxy-2-oxoglutarate(2-) + L-glutamate(1-)  (cytosol)
   Genes: g.2499.peg.575 or g.2499.peg.2161 or g.2499.peg.2116 or g.2499.peg.3022 or g.2499.peg.576

27. 2-dehydro-3-deoxy-phosphogluconate aldolase, EC 4.1.3.16, 4.1.3.42
   4-hydroxy-2-oxoglutarate(2-) ⇌ glyoxylate + pyruvate  (cytosol)
   Genes: (g.2499.peg.493 and g.2499.peg.493) or g.2499.peg.493

28. gamma-glutamyl-gamma aminobutyric acid dehydrogenase, EC 1.2.1.-
   gamma-glutamyl-gamma-butyraldehyde + H2O + NADP+ ⇌ gamma-glutamyl-gamma aminobutyric acid + 2 H+ + NADPH  (cytosol)
   Genes: g.2499.peg.4326 or g.2499.peg.2622

29. Gamma-glutamyl-gamma aminobutyric acid dehydrogenase, NAD
   gamma-glutamyl-gamma-butyraldehyde + H2O + NAD+ ⇌ gamma-glutamyl-gamma aminobutyric acid + 2 H+ + NADH  (cytosol)
   Genes: g.2499.peg.2622 or g.2499.peg.4326

30. methylthioadenosine nucleosidase, EC 3.2.2.16, 3.2.2.9
   5-Methylthioadenosine + H2O → 5-Methylthio-D-ribose + Adenine  (cytosol)
   Genes: g.2499.peg.531 and g.2499.peg.531

31. L-ProlineNADP+ 5-oxidoreductase
   NADP+ + L-proline ⇌ 1-Pyrroline-5-carboxylate + 2 H+ + NADPH  (cytosol)
   Genes: 585054.5.peg.2552

32. L-ProlineNAD+ 5-Oxidoreductase, EC 1.5.1.2, 1.5.99.8
   NAD+ + L-proline → 1-Pyrroline-5-carboxylate + 2 H+ + NADH  (cytosol)
   Genes: g.2499.peg.1734

33. Proline Dehydrogenase, EC 1.5.-.-, 1.5.99.8
   FAD + L-proline → 1-Pyrroline-5-carboxylate + FADH2 + H+  (cytosol)
   Genes: g.2499.peg.545

34. Proline dehydrogenase (trans-4-Hydroxy-L-proline)
   trans-4-hydroxy-L-proline + FAD ⇌ L-1-Pyrroline-3-hydroxy-5-carboxylate + FADH2 + H+  (cytosol)
   Genes: g.2499.peg.545

35. Glutathionylspermidine amidase, EC 3.5.1.-, 3.5.1.78
   Glutathionylspermidine + H2O → Reduced glutathione + Spermidine  (cytosol)
   Genes: g.2499.peg.2444

36. Glutathionylspermidine synthetase, EC 6.3.1.8, 6.3.1.9
   ATP + Reduced glutathione + Spermidine → ADP + Glutathionylspermidine + H+ + phosphate  (cytosol)
   Genes: g.2499.peg.2444

37. Spermidine acetyltransferase, EC 2.3.1.57
   Acetyl-CoA + Spermidine → N(1)-acetylspermidinium(2+) + CoA + H+  (cytosol)
   Genes: g.2499.peg.689

38. Spermidine acetyltransferase (N8), EC 2.3.1.57, 2.6.1.29
   Acetyl-CoA + Spermidine → CoA + H+ + N(8)-acetylspermidinium(2+)  (cytosol)
   Genes: g.2499.peg.689

Genes: g.2499.peg.1352, g.2499.peg.463, 585054.5.peg.3651, 585054.5.peg.4168, 585054.5.peg.4172, g.2499.peg.981, 585054.5.peg.3212, g.2499.peg.1605, g.2499.peg.1732, g.2499.peg.1932, g.2499.peg.3024, g.2499.peg.1270, g.2499.peg.89, g.2499.peg.3119, g.2499.peg.3461, g.2499.peg.3304, g.2499.peg.493, g.2499.peg.575, g.2499.peg.2161, g.2499.peg.2116, g.2499.peg.3022, g.2499.peg.576, 585054.5.peg.2648, g.2499.peg.4326, g.2499.peg.2622, 585054.5.peg.2649, g.2499.peg.2444, g.2499.peg.531, 585054.5.peg.2725, 585054.5.peg.3653, 585054.5.peg.2552, g.2499.peg.1734, g.2499.peg.545, g.2499.peg.2104, g.2499.peg.363, g.2499.peg.709, g.2499.peg.449, g.2499.peg.170, g.2499.peg.689

Subsystem: Arginine and proline metabolism